ethanol degradation I in an organism or community that the file does not name
Subsystem of filtered-Reactions.tbl (DriesClose/Validation-PaRMMoSaHN), a genome-scale metabolic model of an organism or community that the file does not name. It holds 19 reactions and 6 genes.

reaction | equation | compartment | EC | gene rule | PMID
Ethanol:NAD+ oxidoreductase | NAD + Ethanol <-> H+ + NADH + Acetaldehyde | cytosol | 1.1.1.1 | BCPNCO_19285 or BCPNCO_19935 | -
acetaldehyde:NAD+ oxidoreductase (CoA-acetylating) | NAD + CoA + Acetaldehyde <-> H+ + NADH + Acetyl-CoA | cytosol | 1.2.1.10 | BCPNCO_19285 or BCPNCO_19935 | -
Glycerol:NAD+ oxidoreductase | NAD + Glycerol <-> H+ + NADH + D-Glyceraldehyde | cytosol | 1.1.1.1 | BCPNCO_16855 or BCPNCO_16860 or BCPNCO_17335 or BCPNCO_19285 or BCPNCO_19935 | -
butanal:NAD+ oxidoreductase (CoA-acylating) | NAD + CoA + Butanal <-> H+ + NADH + Butyryl-CoA | cytosol | 1.2.1.57 | BCPNCO_19285 or BCPNCO_19935 | -
Retinol:NAD+ oxidoreductase | NAD + Retinol <-> H+ + NADH + Retinal | cytosol | 1.1.1.1 | BCPNCO_19285 or BCPNCO_19935 | -
Propane-1,3-diol:NAD+ 1-oxidoreductase | H+ + NADH + Propanal <-> NAD + Optal | cytosol | 1.1.1.1 | BCPNCO_19285 or BCPNCO_19415 or BCPNCO_19935 | -
Phenylethylalcohol:NAD+ oxidoreductase | NAD + 2-phenylethanol <-> H+ + NADH + alpha-Tolualdehyde | cytosol | 1.1.1.1 | BCPNCO_19285 or BCPNCO_19935 | -
4-Hydroxyphenylethanol:NAD+ oxidoreductase | NAD + Tyrosol <-> H+ + NADH + 4-Hydroxyphenylacetaldehyde | cytosol | 1.1.1.1 | BCPNCO_19285 or BCPNCO_19935 | -
rxn03282 | NAD + 5beta-Cholestane-3alpha,7alpha,26-triol <-> H+ + NADH + 3alpha,7alpha-Dihydroxy-5beta-cholestan-26-al | cytosol | 1.1.1.1 | BCPNCO_19285 or BCPNCO_19935 | -
3,4-Dihydroxyphenylethyleneglycol:NAD+ oxidoreductase | NAD + 3,4-Dihydroxyphenylethyleneglycol <-> H+ + NADH + 3,4-Dihydroxymandelaldehyde | cytosol | 1.1.1.1 | BCPNCO_19285 or BCPNCO_19935 | -
3-Methylbutanol:NAD(P) oxidoreductase | NAD + Isoamyl alcohol <-> H+ + NADH + 3-Methylbutanal | cytosol | 1.1.1.1 | BCPNCO_19285 or BCPNCO_19935 | -
1-hydroxymethylnaphthalene:NAD+ oxidoreductase | NAD + 1-Naphthalenemethanol <-> H+ + NADH + 1-Naphthaldehyde | cytosol | 1.1.1.1 | BCPNCO_19285 or BCPNCO_19935 | -
(2-naphthyl)methanol:NAD+ oxidoreductase | NAD + (2-Naphthyl)methanol <-> H+ + NADH + 2-Naphthaldehyde | cytosol | 1.1.1.1 | BCPNCO_19285 or BCPNCO_19935 | -
Trichloroethanol:NAD+ oxidoreductase | H+ + NADH + Chloral hydrate -> H2O + NAD + Trichloroethanol | cytosol | 1.1.1.1 | BCPNCO_19285 or BCPNCO_19935 | -
alcophosphamide:NAD+ oxidoreductase | H+ + NADH + Aldophosphamide <-> NAD + Alcophosphamide | cytosol | 1.1.1.1 | BCPNCO_19285 or BCPNCO_19935 | -
2-phenyl-1,3-propanediol monocarbamate:NAD+ oxidoreductase | NAD + 2-Phenyl-1,3-propanediol monocarbamate <-> H+ + NADH + 3-Carbamoyl-2-phenylpropionaldehyde | cytosol | 1.1.1.1 | BCPNCO_19285 or BCPNCO_19935 | -
4-hydroxy-5-phenyltetrahydro-1,3-oxazin-2-one:NAD+ oxidoreductase | NAD + 4-Hydroxy-5-phenyltetrahydro-1,3-oxazin-2-one <-> H+ + NADH + 5-Phenyl-1,3-oxazinane-2,4-dione | cytosol | 1.1.1.1 | BCPNCO_19285 or BCPNCO_19935 | -
trans-3-Chloro-2-propene-1-ol:NAD+ oxidoreductase | NAD + trans-3-Chloro-2-propene-1-ol <-> H+ + NADH + 3-Chloroallyl aldehyde | cytosol | 1.1.1.1 | BCPNCO_19285 or BCPNCO_19935 | -
cis-3-Chloro-2-propene-1-ol:NAD+ oxidoreductase | NAD + cis-3-Chloro-2-propene-1-ol <-> H+ + NADH + cis-3-Chloroallyl aldehyde | cytosol | 1.1.1.1 | BCPNCO_19285 or BCPNCO_19935 | -

Genes: BCPNCO_19285, BCPNCO_19935, BCPNCO_16855, BCPNCO_16860, BCPNCO_17335, BCPNCO_19415